oleate beta-oxidation (isomerase-dependent, yeast) in an organism or community that the file does not name
Subsystem of filtered-Reactions.tbl (DriesClose/Validation-PaRMMoSaHN), a genome-scale metabolic model of an organism or community that the file does not name. It holds 5 reactions and 1 gene.

- H+ + O2 + strcoa => H2O2 + (2E)-Octadecenoyl-CoA in the cytosol. acyl-CoA oxidase (octadecanoyl-CoA), peroxisomal (EC 1.3.3.6), encoded by HFBJIN_02665.
- O2 + Palmitoyl-CoA => H2O2 + (2E)-Hexadecenoyl-CoA in the cytosol. acyl-CoA oxidase (hexadecanoyl-CoA), peroxisomal (EC 1.3.3.6), encoded by HFBJIN_02665.
- O2 + Myristoyl-CoA => H2O2 + (2E)-Tetradecenoyl-CoA in the cytosol. acyl-CoA oxidase (EC 1.3.3.6), encoded by HFBJIN_02665.
- O2 + Lauroyl-CoA => H2O2 + (2E)-Dodecenoyl-CoA in the cytosol. acyl-CoA oxidase (dodecanoyl-CoA), peroxisomal (EC 1.3.3.6), encoded by HFBJIN_02665.
- O2 + Decanoyl-CoA => H2O2 + (2E)-Decenoyl-CoA in the cytosol. acyl-CoA oxidase (decanoyl-CoA), peroxisomal (EC 1.3.3.6), encoded by HFBJIN_02665.